One subsystem of Stanieria-Cyanosphaera (paromita98/RECONSTRUCTION-OF-GENOME-SCALE-METABOLIC-MODEL), a genome-scale metabolic model of Stanieria cyanosphaera: 3 reactions.

1. 2-methyl-4-amino-5-hydroxymethylpyrimidine-diphosphate:4-methyl-5-(2-phosphoethyl)-thiazole 2-methyl-4-aminopyridine-5-methenyltransferase, EC 2.5.1.3
   4-Methyl-5--2-phosphoethyl-thiazole + 4-Amino-2-methyl-5-diphosphomethylpyrimidine => PPi + Thiamine phosphate  (cytosol)

2. ATP:thiamin-phosphate phosphotransferase, EC 2.7.4.16
   H+ + ATP + Thiamine phosphate => TPP + ADP  (cytosol)

3. thiamine-phosphate diphosphorylase, EC 2.5.1.3
   H+ + 4-Amino-2-methyl-5-diphosphomethylpyrimidine + 2-(2-Carboxy-4-methylthiazol-5-yl)ethyl phosphate => PPi + CO2 + Thiamine phosphate  (cytosol)

Subsystem: thiamine diphosphate biosynthesis II (Bacillus)